1496.5035.PATRIC.KEGGprot.bhi (csbl/cdifficile_diet_interactions): Limonene and pinene degradation
Organism: an organism or community that the file does not name
3 reactions and 4 genes.
The model file names no subsystems; reactions are grouped by the subsystem or pathway that their identifiers have in BiGG, VMH, KEGG or MetaCyc, so a group may be only a fragment of its pathway.
Gene identifiers with a prefix, such as lmoi:VV02_16325, appear to be sequence matches in KEGG and can belong to other species.

1. 4-isopropenyl-7-methyloxepan-2-one lactonohydrolase (rxn14136_c), EC 3.1.1.83
   (4S,7R)-4-Isopropenyl-7-methyl-2-oxo-oxepanone + H2O => (3S)-6-Hydroxy-3-isopropenyl-heptanoate + H+  (cytosol)
   Genes: lmoi:VV02_16325 or kphy:AOZ06_24390

2. Perillyl-alcohol:NAD+ oxidoreductase (rxn02772_c), EC 1.1.1.144
   Perillyl alcohol + NAD <=> Perillaldehyde + NADH + H+  (cytosol)
   Genes: ag:AAC25032

3. Aldehyde:NAD+ oxidoreductase (rxn04234_c), EC 1.2.1.3
   H2O + NAD + Perillaldehyde <=> Perillic acid + NADH + 2 H+  (cytosol)
   Genes: cdc:CD196_2070